A KEGG organism pathway
Organism: Fibrobacter succinogenes (Prokaryotes > Bacteria > Fibrobacterota > Fibrobacter)
The steps and any description are KEGG's general ones. This genome's genes are matched to them by orthology.

Reactions
Nitrogen => Ammonia. 16 ATP + Nitrogen + 8 Reduced ferredoxin + 8 H+ + 16 H2O <=> 16 Orthophosphate + 16 ADP + 8 Oxidized ferredoxin + 2 Ammonia + Hydrogen (R05185, EC 1.18.6.1). Catalysed by nitrogenase molybdenum-iron protein alpha chain: Fisuc_1078, Fisuc_1087; nitrogenase iron protein NifH: Fisuc_1075, Fisuc_1088; nitrogenase molybdenum-iron protein beta chain: Fisuc_1077, Fisuc_1086.

Name of this pathway: Nitrogen cycle - Fibrobacter succinogenes
KEGG pathway fsu01310
Class: Pathway map

This map is essentially the same as map00910 Nitrogen metabolism, but an emphasis here is how chemical compounds are transformed as a biogeochemical cycle and how different microorganisms are involved in specific transformation processes represented by KEGG module M numbers. They include: nitrogen fixation of converting atmospheric nitrogen to ammonia by diazotrophs, such as Rhizobium and Klebsiella, nitrification or oxidation of ammonia to nitrite and nitrate by denitrifying bacteria, such as Nitrosospira, denitrification or reduction of nitrate ultimately to molecular nitrogen by denitrifying bacteria, such as Pseudomonas, dissimilatory nitrate reduction from nitrate to ammonia by many bacteria including Enterobacteria, and annamox or anaerobic ammonium oxidation for conversion of nitrite and ammonium ion directly to molecular nitrogen by certain Planctomycetota. In the nitrogen cycle, eukaryotes are involved only in the energy-consuming assimilatory nitrate reduction. More details of organism groups responsible for each transformation step can be viewed from Taxonomy mapping.

Modules complete in this genome
Nitrogen fixation, nitrogen => ammonia (M00175)
